One subsystem of Generated from BioCyc Pathway/Genome Database (SystemsBioinformatics/pub-data), a genome-scale metabolic model of Pseudomonas putida KT2440: 11 reactions and 22 genes.
The model file names no subsystems; reactions are grouped by the subsystem or pathway that their identifiers have in BiGG, VMH, KEGG or MetaCyc, so a group may be only a fragment of its pathway.

1. RXN-14394, EC 2.3.1.16
   3-oxo-(5Z)-tetradecenoyl-CoA + CoA -> (3Z)-dodec-3-enoyl-CoA + acetyl-CoA  (CCO-CYTOSOL)
   Genes: (PP_1377) or (PP_2051) or (PP_2137) or (PP_3754)
   Note: BIOCYC: RXN-14394

2. RXN-17775, EC 1.3.8.-
   an oxidized electron-transfer flavoprotein + oleoyl-CoA + H+ -> (2E,9Z)-octadecenoyl-CoA + a reduced electron-transfer flavoprotein  (CCO-CYTOSOL)
   Genes: (PP_0368) or (PP_2039) or (PP_2048) or (PP_2216) or (PP_2437) or (PP_2762) or (PP_3226) or (PP_3259) or (PP_3354) or (PP_3492) or (PP_3638) or (PP_3725) or (PP_4780)
   Note: BIOCYC: RXN-17775

3. RXN-17776, EC 4.2.1.17
   (2E,9Z)-octadecenoyl-CoA + H2O -> (S)-3-hydroxy-(9Z)-octadecenoyl-CoA  (CCO-CYTOSOL)
   Genes: (PP_3284) or (PP_2217) or (PP_2136)
   Note: BIOCYC: RXN-17776

4. RXN-17777, EC 1.1.1.35
   (S)-3-hydroxy-(9Z)-octadecenoyl-CoA + NAD+ -> 3-oxo-(9Z)-octadecenoyl-CoA + NADH + H+  (CCO-CYTOSOL)
   Genes: (PP_3282) or (PP_2214) or (PP_2136)
   Note: BIOCYC: RXN-17777

5. RXN-17778, EC 2.3.1.16
   3-oxo-(9Z)-octadecenoyl-CoA + CoA -> (7Z)-hexadecenoyl-CoA + acetyl-CoA  (CCO-CYTOSOL)
   Genes: (PP_3754) or (PP_2137) or (PP_2051) or (PP_1377)
   Note: BIOCYC: RXN-17778

6. RXN-17779, EC 1.3.8.-
   (7Z)-hexadecenoyl-CoA + an oxidized electron-transfer flavoprotein + H+ -> (2E,7Z)-hexadecenoyl-CoA + a reduced electron-transfer flavoprotein  (CCO-CYTOSOL)
   Genes: (PP_0368) or (PP_2039) or (PP_2048) or (PP_2216) or (PP_2437) or (PP_2762) or (PP_3226) or (PP_3259) or (PP_3354) or (PP_3492) or (PP_3638) or (PP_3725) or (PP_4780)
   Note: BIOCYC: RXN-17779

7. RXN-17780, EC 4.2.1.17
   (2E,7Z)-hexadecenoyl-CoA + H2O -> (S)-3-hydroxy-(7Z)-hexadecenoyl-CoA  (CCO-CYTOSOL)
   Genes: (PP_2136) or (PP_2217) or (PP_3284)
   Note: BIOCYC: RXN-17780

8. RXN-17781, EC 1.1.1.35
   (S)-3-hydroxy-(7Z)-hexadecenoyl-CoA + NAD+ -> 3-oxo-(7Z)-hexadecenoyl-CoA + NADH + H+  (CCO-CYTOSOL)
   Genes: (PP_2136) or (PP_2214) or (PP_3282)
   Note: BIOCYC: RXN-17781

9. RXN-17782, EC 2.3.1.16
   3-oxo-(7Z)-hexadecenoyl-CoA + CoA -> (5Z)-tetradecenoyl-CoA + acetyl-CoA  (CCO-CYTOSOL)
   Genes: (PP_3754) or (PP_2137) or (PP_2051) or (PP_1377)
   Note: BIOCYC: RXN-17782

10. RXN-17783, EC 1.3.8.-
   (5Z)-tetradecenoyl-CoA + an oxidized electron-transfer flavoprotein + H+ -> (2E,5Z)-tetradecenoyl-CoA + a reduced electron-transfer flavoprotein  (CCO-CYTOSOL)
   Genes: (PP_0368) or (PP_2039) or (PP_2048) or (PP_2216) or (PP_2437) or (PP_2762) or (PP_3226) or (PP_3259) or (PP_3354) or (PP_3492) or (PP_3638) or (PP_3725) or (PP_4780)
   Note: BIOCYC: RXN-17783

11. RXN0-5393, EC 4.2.1.17
   (S)-3-hydroxy-(5Z)-tetradecenoyl-CoA <-> (2E,5Z)-tetradecenoyl-CoA + H2O  (CCO-CYTOSOL)
   Genes: (PP_2136) or (PP_2217) or (PP_3284)
   Note: BIOCYC: RXN0-5393

Subsystem: oleate beta-oxidation